One subsystem of Gut microbiome atlas model msp_0053, a genome-scale metabolic model of [Eubacterium] siraeum (metagenomic species pangenome msp_0053): 12 reactions.
The model file names no subsystems; reactions are grouped by the subsystem or pathway that their identifiers have in BiGG, VMH, KEGG or MetaCyc, so a group may be only a fragment of its pathway.

1. GTP 7,8-8,9-dihydrolase, EC 3.5.4.16
   H2O + GTP -> Formamidopyrimidine nucleoside triphosphate  (cytosol)

2. Formamidopyrimidine nucleoside triphosphate 7,8-8,9-dihydrolase, EC 3.5.4.16
   H2O + Formamidopyrimidine nucleoside triphosphate <-> Formate + H+ + 2,5-Diaminopyrimidine nucleoside triphosphate  (cytosol)

3. GTP 7,8-8,9-dihydrolase, EC 3.5.4.16, 6.-.-.-
   2,5-Diaminopyrimidine nucleoside triphosphate <-> 2,5-Diamino-6-(5'-triphosphoryl-3',4'-trihydroxy-2'-oxopentyl)- amino-4-oxopyrimidine  (cytosol)

4. 2-Amino-4-hydroxy-6-(erythro-1,2,3-trihydroxypropyl), EC 3.5.4.16
   2,5-Diamino-6-(5'-triphosphoryl-3',4'-trihydroxy-2'-oxopentyl)- amino-4-oxopyrimidine -> H2O + 7,8-Dihydroneopterin 3'-triphosphate  (cytosol)

5. 2-Amino-4-hydroxy-6-(erythro-1,2,3-trihydroxypropyl), EC 3.1.3.1
   3 H2O + 7,8-Dihydroneopterin 3'-triphosphate -> 3 Phosphate + 3 H+ + Dihydroneopterin  (cytosol)

6. 2-Amino-4-hydroxy-6-(D-erythro-1,2,3-trihydroxypropyl)-7,8-, EC 4.1.2.25
   Dihydroneopterin <-> Glycolaldehyde + 6-hydroxymethyl dihydropterin  (cytosol)

7. ATP:2-amino-4-hydroxy-6-hydroxymethyl-7,8-dihydropteridine, EC 2.7.6.3
   ATP + 6-hydroxymethyl dihydropterin -> AMP + 2-Amino-4-hydroxy-6-hydroxymethyl-7-8-dihydropteridinediphosphate  (cytosol)

8. Dihydroneopterin triphosphate pyrophosphatase, EC 3.6.1.-
   H2O + 7,8-Dihydroneopterin 3'-triphosphate -> PPi + Dihydroneopterin phosphate  (cytosol)

9. chorismate:L-glutamine aminotransferase, EC 2.6.1.85
   L-Glutamine + Chorismate -> L-Glutamate + ADC  (cytosol)

10. Tetrahydrofolate:L-glutamate gamma-ligase (ADP-forming), EC 6.3.2.17
   ATP + L-Glutamate + Tetrahydrofolate -> ADP + Phosphate + H+ + THF-L-glutamate  (cytosol)

11. 7,8-dihydropteroate:L-glutamate ligase (ADP-forming), EC 6.3.2.12, 6.3.2.17
   ATP + L-Glutamate + Dihydropteroate -> ADP + Phosphate + H+ + Dihydrofolate  (cytosol)

12. 4-amino-4-deoxychorismate pyruvate-lyase, EC 4.1.3.38
   ADC -> Pyruvate + H+ + ABEE  (cytosol)

Subsystem: Folate biosynthesis